One subsystem of AGORA2 Escherichia coli KTE225, a genome-scale metabolic model of Escherichia coli KTE225, version 2.01: 9 reactions and 17 genes.

1. N-acetylglutamate synthase, EC 2.3.1.1
   Acetyl-CoA + L-glutamate -> N-acetyl-L-glutamate(2-) + CoA + H+  (cytosol)
   Genes: 1181771.3.4422_1.peg

2. Acetylornithine deacetylase, reversible, EC 3.5.1.14, 3.5.1.16
   N(2)-acetyl-L-ornithine + H2O <-> Acetate + Ornithine  (cytosol)
   Genes: 1181771.3.2779_14.peg or 1181771.3.3202_10.peg or 1181771.3.4256_14.peg or 1181771.3.74_8.peg

3. Glycine Amidinotransferase, Cytosolic, EC 2.1.4.1
   L-arginine + Glycine <-> guanidinoacetic acid + Ornithine  (cytosol)
   Genes: A17O_RS20645 or A17O_RS04810 or A17O_RS13770 or A17O_RS18120

4. ornithine carbamoyltransferase, EC 2.1.3.3
   Carbamoyl phosphate + Ornithine <-> L-citrulline + H+ + phosphate  (cytosol)
   Genes: 1181771.3.1033_21.peg

5. Ornithine Decarboxylase, EC 4.1.1.17
   H+ + Ornithine -> CO2 + Putrescine  (cytosol)
   Genes: (A17O_RS02225 or WP_000839808.1) or (WP_001120720.1 or A17O_RS02950)

6. Spermidine Synthase, EC 2.5.1.16
   S-Adenosylmethioninamine + Putrescine -> 5-Methylthioadenosine + H+ + Spermidine  (cytosol)
   Genes: A17O_RS17585

7. N-acetyl-g-glutamyl-phosphate reductase, EC 1.2.1.38
   2-acetamido-5-oxopentanoate + NADP+ + phosphate <-> N-acetyl-L-gamma-glutamyl phosphate(3-) + H+ + NADPH  (cytosol)
   Genes: 1181771.3.736_5.peg

8. L-Glutamate 5-Semialdehyde Dehydratase (Spontaneous)
   L-Glutamate 5-semialdehyde -> 1-Pyrroline-5-carboxylate + H2O + H+  (cytosol)

9. L-Glutamine:Pyruvate Aminotransferase, EC 2.6.1.15
   L-glutamine + Pyruvate -> 2-oxoglutaramate + L-alanine  (cytosol)
   Genes: WP_000069243.1

Subsystem: Urea cycle